Pentose phosphate pathway in Escherichia coli str. K-12 substr. MG1655
Subsystem of m9-EX_sbt__D_e10.0-EX_arg__L_e10.0Context_Model (extrevaro/e-merlin), a genome-scale metabolic model of Escherichia coli str. K-12 substr. MG1655. It holds 6 reactions and 9 genes.
The model file names no subsystems; reactions are grouped by the subsystem or pathway that their identifiers have in BiGG, VMH, KEGG or MetaCyc, so a group may be only a fragment of its pathway.

reaction | equation | compartment | EC | gene rule | PMID
RPI: Ribose-5-phosphate isomerase | Alpha-D-Ribose 5-phosphate ⇌ D-Ribulose 5-phosphate | cytosol | 5.3.1.6 | rpiA [b2914] or rpiB [b4090] | -
RPE: Ribulose 5-phosphate 3-epimerase | D-Ribulose 5-phosphate ⇌ D-Xylulose 5-phosphate | cytosol | 5.1.3.1 | rpe [b3386] or sgcE [b4301] | -
TKT1: Transketolase | Alpha-D-Ribose 5-phosphate + D-Xylulose 5-phosphate ⇌ Glyceraldehyde 3-phosphate + Sedoheptulose 7-phosphate | cytosol | 2.2.1.1 | tktB [b2465] or tktA [b2935] | -
TKT2: Transketolase | D-Erythrose 4-phosphate + D-Xylulose 5-phosphate ⇌ D-Fructose 6-phosphate + Glyceraldehyde 3-phosphate | cytosol | 2.2.1.1 | tktB [b2465] or tktA [b2935] | -
TALA: Transaldolase | Glyceraldehyde 3-phosphate + Sedoheptulose 7-phosphate ⇌ D-Erythrose 4-phosphate + D-Fructose 6-phosphate | cytosol | 2.2.1.2 | talB [b0008] or talA [b2464] | -
PFK_3: Phosphofructokinase (s7p) | ATP C10H12N5O13P3 + Sedoheptulose 7-phosphate → ADP C10H12N5O10P2 + H+ + Sedoheptulose 1,7-bisphosphate | cytosol | 2.7.1, 2.7.1.11 | pfkA [b3916] | -

Genes: pfkA, rpe, sgcE, rpiA, rpiB, tktB, tktA, talB, talA